Cardiolipin Biosynthesis CL(16:0/22:6(4Z,7Z,10Z,13Z,16Z,19Z)/22:6(4Z,7Z,10Z,13Z,16Z,19Z)/16:0) (SMP0077678, PW078694)

Organism: Bos taurus
Category: Metabolic
Propagated by homology from PW028357

Reactions and transport:
1. NADH + Dihydroxyacetone phosphate + Hydrogen Ion => NAD + Glycerol 3-phosphate; catalyst: Glycerol-3-phosphate dehydrogenase [NAD(+)], cytoplasmic (GPD1)
2. Palmityl-CoA + Glycerol 3-phosphate => Coenzyme A + LPA(16:0/0:0); catalyst: Dihydroxyacetone phosphate acyltransferase (GNPAT)
3. Docosahexaenoyl-CoA + LPA(16:0/0:0) => Coenzyme A + PA(16:0/22:6(4Z,7Z,10Z,13Z,16Z,19Z)); catalyst: 1-acyl-sn-glycerol-3-phosphate acyltransferase delta (AGPAT4)
4. Transport: PA(16:0/22:6(4Z,7Z,10Z,13Z,16Z,19Z)) [Mitochondrial Outer Membrane] => PA(16:0/22:6(4Z,7Z,10Z,13Z,16Z,19Z)) [Mitochondrial Inner Membrane]
5. Cytidine triphosphate + PA(16:0/22:6(4Z,7Z,10Z,13Z,16Z,19Z)) => CDP-DG(16:0/22:6(4Z,7Z,10Z,13Z,16Z,19Z)) + Pyrophosphate; catalyst: Phosphatidate cytidylyltransferase 2 (CDS2); EC 2.7.7.41
6. CDP-DG(16:0/22:6(4Z,7Z,10Z,13Z,16Z,19Z)) + Glycerol 3-phosphate => Cytidine monophosphate + PGP(16:0/22:6(4Z,7Z,10Z,13Z,16Z,19Z)); catalyst: CDP-diacylglycerol--glycerol-3-phosphate 3-phosphatidyltransferase, mitochondrial (PGS1); EC 2.7.8.5
7. Water + PGP(16:0/22:6(4Z,7Z,10Z,13Z,16Z,19Z)) => PG(16:0/22:6(4Z,7Z,10Z,13Z,16Z,19Z)) + Phosphate; catalyst: Protein tyrosine phosphatase, mitochondrial 1 (PTPMT1)
8. PG(16:0/22:6(4Z,7Z,10Z,13Z,16Z,19Z)) + CDP-DG(22:6(4Z,7Z,10Z,13Z,16Z,19Z)/16:0) => Cytidine monophosphate + CL(16:0/22:6(4Z,7Z,10Z,13Z,16Z,19Z)/22:6(4Z,7Z,10Z,13Z,16Z,19Z)/16:0); catalyst: CRLS1 protein (CRLS1)

Linked pathways:
Glycolysis via Dihydroxyacetone phosphate

Proteins:
Glycerol-3-phosphate dehydrogenase [NAD(+)], cytoplasmic (GPD1, Q5EA88); Phosphatidate cytidylyltransferase 2 (CDS2, A0JNC1); Dihydroxyacetone phosphate acyltransferase (GNPAT, A4IF87); CDP-diacylglycerol--glycerol-3-phosphate 3-phosphatidyltransferase, mitochondrial (PGS1, Q2KJ28); CRLS1 protein (CRLS1, A5PJS7); Protein tyrosine phosphatase, mitochondrial 1 (PTPMT1, Q2NKZ7); 1-acyl-sn-glycerol-3-phosphate acyltransferase delta (AGPAT4, Q5E9R2)

Metabolites:
CDP-DG(16:0/22:6(4Z,7Z,10Z,13Z,16Z,19Z)); CDP-DG(22:6(4Z,7Z,10Z,13Z,16Z,19Z)/16:0); CL(16:0/22:6(4Z,7Z,10Z,13Z,16Z,19Z)/22:6(4Z,7Z,10Z,13Z,16Z,19Z)/16:0); Coenzyme A; Cytidine monophosphate; Cytidine triphosphate; Dihydroxyacetone phosphate; Docosahexaenoyl-CoA; Glycerol 3-phosphate; Hydrogen Ion; LPA(16:0/0:0); NAD; NADH; PA(16:0/22:6(4Z,7Z,10Z,13Z,16Z,19Z)); PG(16:0/22:6(4Z,7Z,10Z,13Z,16Z,19Z)); PGP(16:0/22:6(4Z,7Z,10Z,13Z,16Z,19Z)); Palmityl-CoA; Phosphate; Pyrophosphate; Water

Description:
Cardiolipin (CL) is an important component of the inner mitochondrial membrane where it constitutes about 20% of the total lipid composition. It is essential for the optimal function of numerous enzymes that are involved in mitochondrial energy metabolism. (Wikipedia) Cardiolipin biosynthesis occurs mainly in the mitochondria, but there also exists an alternative synthesis route for CDP-diacylglycerol that takes place in the endoplasmic reticulum. This second route may supplement this pathway. All membrane-localized enzymes are coloured dark green in the image. First, dihydroxyacetone phosphate (or glycerone phosphate) from glycolysis is used by the cytosolic enzyme glycerol-3-phosphate dehydrogenase [NAD(+)] to synthesize sn-glycerol 3-phosphate. Second, the mitochondrial outer membrane enzyme glycerol-3-phosphate acyltransferase esterifies an acyl-group to the sn-1 position of sn-glycerol 3-phosphate to form 1-acyl-sn-glycerol 3-phosphate (lysophosphatidic acid or LPA). Third, the enzyme 1-acyl-sn-glycerol-3-phosphate acyltransferase converts LPA into phosphatidic acid (PA or 1,2-diacyl-sn-glycerol 3-phosphate) by esterifying an acyl-group to the sn-2 position of the glycerol backbone. PA is then transferred to the inner mitochondrial membrane to continue cardiolipin synthesis. Fourth, magnesium-dependent phosphatidate cytidylyltransferase catalyzes the conversion of PA into CDP-diacylglycerol. Fifth, CDP-diacylglycerol--glycerol-3-phosphate 3-phosphatidyltransferase synthesizes phosphatidylglycerophosphate (PGP). Sixth, phosphatidylglycerophosphatase and protein-tyrosine phosphatase dephosphorylates PGP to form phosphatidylglycerol (PG). Last, cardiolipin synthase catalyzes the synthesis of cardiolipin by transferring a phosphatidyl group from a second CDP-diacylglycerol to PG. It requires a divalent metal cation cofactor.

References:
PMID 22409430